One subsystem of AGORA 1.03 Roseburia hominis A2-183, a genome-scale metabolic model of Roseburia hominis A2-183: 15 reactions and 15 genes.

1. L-2-amino-3-oxobutanoate decarboxylation (spontaneous), EC 1.1.1.381
   L-2-amino-3-oxobutanoic acid + H+ -> ammonioacetone + CO2  (cytosol)

2. aspartate kinase, irreversible
   L-aspartate(1-) + ATP -> 4-Phospho-L-aspartate + ADP  (cytosol)
   Genes: 585394.18.peg.2545

3. aspartate-semialdehyde dehydrogenase, EC 1.2.1.11
   L-Aspartate 4-semialdehyde + NADP+ + phosphate <-> 4-Phospho-L-aspartate + H+ + NADPH  (cytosol)
   Genes: 585394.18.peg.1733

4. homoserine dehydrogenase (NADH)
   L-homoserine + NAD+ <-> L-Aspartate 4-semialdehyde + H+ + NADH  (cytosol)
   Genes: 585394.18.peg.531

5. homoserine dehydrogenase (NADPH), EC 1.1.1.3
   L-homoserine + NADP+ <-> L-Aspartate 4-semialdehyde + H+ + NADPH  (cytosol)
   Genes: 585394.18.peg.531

6. homoserine kinase, EC 2.7.1.39
   ATP + L-homoserine -> ADP + H+ + O-phosphonato-L-homoserine(2-)  (cytosol)
   Genes: 585394.18.peg.2377 or 585394.18.peg.532

7. Threonine Synthase, EC 4.2.3.1
   H2O + O-phosphonato-L-homoserine(2-) -> phosphate + L-threonine  (cytosol)
   Genes: 585394.18.peg.1615

8. Threonine aldolase
   L-threonine -> acetaldehyde + Glycine  (cytosol)
   Genes: 585394.18.peg.1328

9. Glycine Hydroxymethyltransferase, Reversible, EC 2.1.2.1
   L-serine + 5,6,7,8-Tetrahydrofolate <-> Glycine + H2O + 5,10-Methylenetetrahydrofolate  (cytosol)
   Genes: 585394.18.peg.2361

10. L-Threonine Deaminase, EC 4.3.1.19
   L-threonine -> 2-Oxobutanoate + Ammonium  (cytosol)
   Genes: 585394.18.peg.1984

11. 3-Phospho-D-glycerateNAD+ 2-oxidoreductase
   3-Phospho-D-glycerate + NAD+ <-> 3-phosphonatooxypyruvate(3-) + H+ + NADH  (cytosol)
   Genes: 585394.18.peg.1259 or 585394.18.peg.2852

12. Phosphoserine Transaminase, EC 2.6.1.52
   3-phosphonatooxypyruvate(3-) + L-glutamate(1-) -> 2-Oxoglutarate + O-Phospho-L-serine  (cytosol)
   Genes: 585394.18.peg.1258

13. Phosphoserine Phosphatase (L-Serine), EC 3.1.3.3
   H2O + O-Phospho-L-serine -> phosphate + L-serine  (cytosol)

14. serine-pyruvate aminotransferase, EC 2.6.1.51
   pyruvate + L-serine <-> L-alanine + 3-hydroxypyruvate  (cytosol)
   Genes: unknown gene and g.26995.CDS.1287

15. sarcosine oxidase, EC 1.5.3.1
   H2O + O2 + Sarcosine -> formaldehyde + Glycine + Hydrogen peroxide  (cytosol)
   Genes: (g.26995.CDS.37 or g.26995.CDS.685) and unknown gene

Subsystem: Glycine, serine, alanine, and threonine metabolism